One subsystem of AGORA2 Streptococcus agalactiae GB00893, a genome-scale metabolic model of Streptococcus agalactiae GB00893, version 2.01: 12 reactions and 12 genes.

reaction | equation | compartment | EC | gene rule | PMID
ATP:2-deoxy-5-hydroxymethylcytidine-5-diphosphate phosphotransferase | 2-Deoxy-5-hydroxymethylcytidine-5-diphosphate + ATP <=> 2-Deoxy-5-hydroxymethylcytidine-5-triphosphate + ADP | cytosol | - | WP_000438314.1 | -
dCMP deaminase irreversible | dCMP + H2O + H+ => dUMP + Ammonium | cytosol | - | SAG0348_RS113460 | -
5-Nucleotidase (dUMP) | dUMP + H2O => Deoxyuridine + phosphate | cytosol | 3.1.3.5, 3.1.3.89 | SAG0348_RS118250 | -
dCTP aminohydrolase (dUMP-forming) | dCTP + 2 H2O => dUMP + Ammonium + Diphosphate | cytosol | - | WP_000526762.1 or SAG0348_RS116970 | -
DUTP Diphosphatase | dUTP + H2O => dUMP + H+ + Diphosphate | cytosol | 3.6.1.-, 3.6.1.23, 3.6.1.9 | SAG0348_RS111150 or (SAG0348_RS114965 or WP_000905325.1) | -
5-Nucleotidase (UMP) | H2O + UMP => phosphate + Uridine | cytosol | 3.1.3.5 | SAG0348_RS118250 | -
Pyrimidine-Nucleoside Phosphorylase (Uracil) | phosphate + Uridine <=> alpha-D-Ribose 1-phosphate + uracil | cytosol | 2.4.2.2, 2.4.2.3 | SAG0348_RS117480 or udp or SAG0348_RS115080 | -
5-Nucleotidase (dCMP) | dCMP + H2O => Deoxycytidine + phosphate | cytosol | 3.1.3.5, 3.1.3.89 | SAG0348_RS118250 | -
Deoxycytidine Deaminase | Deoxycytidine + H2O + H+ => Deoxyuridine + Ammonium | cytosol | 3.5.4.5 | (SAG0348_RS116970 or WP_000526762.1) or SAG0348_RS114275 | -
5-Nucleotidase (CMP) | CMP + H2O => Cytidine + phosphate | cytosol | 3.1.3.5, 3.1.3.91 | SAG0348_RS118250 | -
Cytidine Deaminase | Cytidine + H2O + H+ => Ammonium + Uridine | cytosol | 3.5.4.5 | (SAG0348_RS116970 or WP_000526762.1) or SAG0348_RS114275 | -
5-Nucleotidase (dTMP) | dTMP + H2O => phosphate + Thymidine | cytosol | 3.1.3.35, 3.1.3.5, 3.1.3.89 | SAG0348_RS118250 | -

Genes: WP_000438314.1, SAG0348_RS116970, WP_000526762.1, SAG0348_RS114275, SAG0348_RS113460, SAG0348_RS111150, SAG0348_RS114965, WP_000905325.1, SAG0348_RS118250, SAG0348_RS117480, udp, SAG0348_RS115080

Subsystem: Pyrimidine catabolism